SRR9220541.asm1 (Gibbons-Lab/2021_microbiome_course_data): Xylan Metabolism
Organism: an organism or community that the file does not name
4 reactions and 1 gene.
The model file names no subsystems; reactions are grouped by the subsystem or pathway that their identifiers have in BiGG, VMH, KEGG or MetaCyc, so a group may be only a fragment of its pathway.

- H2O + Xylan (4 backbone units, 1 glcur side chain) ⇌ D-Glucuronate + Xylotetraose in the cytosol. Alpha-glucuronidase, de-branching xylan, no gene assigned.
- 3 H2O + Xylotetraose ⇌ 4 D-Xylose in the cytosol. Exo-xylosidase, encoded by k141_87_17.
- 2 H2O + Xylotriose ⇌ 3 D-Xylose in the cytosol. Exo-xylosidase, encoded by k141_87_17.
- H2O + Xylobiose ⇌ 2 D-Xylose in the cytosol. Exo-xylosidase, encoded by k141_87_17.